# Pyrimidine metabolism - Anaplasma marginale Gypsy Plains
KEGG pathway amp00240
Organism: Anaplasma marginale Gypsy Plains (Prokaryotes > Bacteria > Alphaproteobacteria > Anaplasma)
Genes are placed on KEGG's reference pathway by orthology. The organism may not use every step.
Class: Metabolism > Nucleotide metabolism

## De novo pyrimidine biosynthesis, glutamine (+ PRPP) => UMP (module M00051, partly present)
1. L-Glutamine => Carbamoyl phosphate. 2 ATP + L-Glutamine + HCO3- + H2O <=> 2 ADP + Orthophosphate + L-Glutamate + Carbamoyl phosphate (R00575, EC 6.3.5.5). Catalysed by carbamoyl-phosphate synthase large subunit: U128_03695; carbamoyl-phosphate synthase small subunit: U128_03105.
2. Carbamoyl phosphate => N-Carbamoyl-L-aspartate. Carbamoyl phosphate + L-Aspartate <=> Orthophosphate + N-Carbamoyl-L-aspartate (R01397, EC 2.1.3.2). Catalysed by aspartate carbamoyltransferase catalytic subunit: U128_02550.
3. N-Carbamoyl-L-aspartate <=> (S)-Dihydroorotate. (S)-Dihydroorotate + H2O <=> N-Carbamoyl-L-aspartate (R01993, EC 3.5.2.3). Catalysed by dihydroorotase: U128_03720.
4. (S)-Dihydroorotate <=> Orotate. (S)-Dihydroorotate + Quinone <=> Orotate + Hydroquinone (R01868, EC 1.3.5.2). Catalysed by dihydroorotate dehydrogenase: U128_01015.
5. Orotate + 5-Phospho-alpha-D-ribose 1-diphosphate <=> Orotidine 5'-phosphate. Orotidine 5'-phosphate + Diphosphate <=> Orotate + 5-Phospho-alpha-D-ribose 1-diphosphate (R01870, EC 2.4.2.10). Catalysed by orotate phosphoribosyltransferase: U128_00320.
6. Orotidine 5'-phosphate => UMP. Orotidine 5'-phosphate <=> UMP + CO2 (R00965, EC 4.1.1.23). Catalysed by orotidine-5'-phosphate decarboxylase: U128_01715.

## Pyrimidine deoxyribonucleotide biosynthesis, UDP => dTTP (module M00938, partly present)
1. UDP => dUDP. dUDP + Thioredoxin disulfide + H2O <=> Thioredoxin + UDP (R02018, EC 1.17.4.1). Catalysed by ribonucleoside-diphosphate reductase alpha chain: U128_03340.
2. dUDP <=> dUTP. ATP + dUDP <=> ADP + dUTP (R02331, EC 2.7.4.6). Catalysed by nucleoside-diphosphate kinase: ndk (U128_04440).
3. dUTP => dUMP. dUTP + H2O <=> dUMP + Diphosphate (R02100, EC 3.6.1.23). Catalysed by dUTP diphosphatase: U128_03115.
4. dUMP => dTMP. 5,10-Methylenetetrahydrofolate + dUMP + NADPH + H+ <=> Tetrahydrofolate + dTMP + NADP+ (R06613, EC 2.1.1.148). Catalysed by thymidylate synthase (FAD): U128_00625.
5. dTMP => dTDP. ATP + dTMP <=> ADP + dTDP (R02094, EC 2.7.4.9). Catalysed by dTMP kinase: U128_00410.
6. dTDP <=> dTTP. ATP + dTDP <=> ADP + dTTP (R02093, EC 2.7.4.6). Catalysed by nucleoside-diphosphate kinase: ndk.

## Deoxyribonucleotide biosynthesis, ADP/GDP/CDP/UDP => dATP/dGTP/dCTP/dUTP (module M00053, partly present)
1. ADP => dADP. dADP + Thioredoxin disulfide + H2O <=> Thioredoxin + ADP (R02017, EC 1.17.4.1). Catalysed by ribonucleoside-diphosphate reductase alpha chain: U128_03340.
2. dADP => dATP. ATP + dADP <=> ADP + dATP (R01137, EC 2.7.4.6). Catalysed by nucleoside-diphosphate kinase: ndk.
3. New starting compound: GDP => dGDP. dGDP + Thioredoxin disulfide + H2O <=> GDP + Thioredoxin (R02019, EC 1.17.4.1). Catalysed by ribonucleoside-diphosphate reductase alpha chain: U128_03340.
4. dGDP => dGTP. ATP + dGDP <=> ADP + dGTP (R01857, EC 2.7.4.6). Catalysed by nucleoside-diphosphate kinase: ndk.
5. New starting compound: CDP => dCDP. dCDP + Thioredoxin disulfide + H2O <=> Thioredoxin + CDP (R02024, EC 1.17.4.1). Catalysed by ribonucleoside-diphosphate reductase alpha chain: U128_03340.
6. dCDP <=> dCTP. ATP + dCDP <=> ADP + dCTP (R02326, EC 2.7.4.6). Catalysed by nucleoside-diphosphate kinase: ndk.
7. New starting compound: UDP => dUDP. Reaction R02018 (U128_03340), as in step 1 of module M00938.
8. dUDP <=> dUTP. Reaction R02331 (ndk), as in step 2 of module M00938.

## Pyrimidine ribonucleotide biosynthesis, UMP => UDP/UTP,CDP/CTP (module M00052, partly present)
1. UMP <=> UDP. ATP + UMP <=> ADP + UDP (R00158, EC 2.7.4.22). Catalysed by uridylate kinase: pyrH (U128_00465).
2. UDP <=> UTP. ATP + UDP <=> ADP + UTP (R00156, EC 2.7.4.6). Catalysed by nucleoside-diphosphate kinase: ndk.
3. UTP => CTP. Reaction R00571 or R00573. No gene is listed for this step.
4. CTP <=> CDP. ATP + CDP <=> ADP + CTP (R00570, EC 2.7.4.6). Catalysed by nucleoside-diphosphate kinase: ndk.

## Further reactions
  UMP => Uridine. UMP + H2O <=> Uridine + Orthophosphate (R00963, EC 3.1.3.5). Catalysed by 5'/3'-nucleotidase: U128_01730.
  dUMP => dUDP. ATP + dUMP <=> ADP + dUDP (R02098, EC 2.7.4.9). Catalysed by dTMP kinase: U128_00410.
  dUMP => Deoxyuridine. dUMP + H2O <=> Deoxyuridine + Orthophosphate (R02102, EC 3.1.3.5). Catalysed by 5'/3'-nucleotidase: U128_01730.
  dTMP => Thymidine. dTMP + H2O <=> Thymidine + Orthophosphate (R01569, EC 3.1.3.5). Catalysed by 5'/3'-nucleotidase: U128_01730.
  dTTP => dTMP. dTTP + H2O <=> dTMP + Diphosphate (R11323, EC 3.6.1.-). Catalysed by nucleoside triphosphate pyrophosphatase: U128_03065.
  UTP => UMP. UTP + H2O <=> UMP + Diphosphate (R00662, EC 3.6.1.-). Catalysed by nucleoside triphosphate pyrophosphatase: U128_03065.
  CTP => CMP. CTP + H2O <=> CMP + Diphosphate (R00515, EC 3.6.1.-). Catalysed by nucleoside triphosphate pyrophosphatase: U128_03065.
  CMP => Cytidine. CMP + H2O <=> Cytidine + Orthophosphate (R00511, EC 3.1.3.5). Catalysed by 5'/3'-nucleotidase: U128_01730.
  CMP <=> CDP. ATP + CMP <=> ADP + CDP (R00512, EC 2.7.4.25). Catalysed by CMP/dCMP kinase: U128_03615.
  dCMP => Deoxycytidine. dCMP + H2O <=> Deoxycytidine + Orthophosphate (R01664, EC 3.1.3.5). Catalysed by 5'/3'-nucleotidase: U128_01730.
  dCMP <=> dCDP. ATP + dCMP <=> ADP + dCDP (R01665, EC 2.7.4.25). Catalysed by CMP/dCMP kinase: U128_03615.
  2'-Deoxy-5-hydroxymethylcytidine-5'-diphosphate => 2'-Deoxy-5-hydroxymethylcytidine-5'-triphosphate. 2'-Deoxy-5-hydroxymethylcytidine-5'-diphosphate + ATP <=> 2'-Deoxy-5-hydroxymethylcytidine-5'-triphosphate + ADP (R00139, EC 2.7.4.6). Catalysed by nucleoside-diphosphate kinase: ndk.
  dCTP => dUTP. dCTP + H2O <=> dUTP + Ammonia (R02325, EC 3.5.4.13). Catalysed by dCTP deaminase: U128_00525.
  3'-UMP => Uridine. 3'-UMP + H2O <=> Uridine + Orthophosphate (R01877, EC 3.1.3.6). Catalysed by 5'/3'-nucleotidase: U128_01730.
  3'-CMP => Cytidine. 3'-CMP + H2O <=> Cytidine + Orthophosphate (R02370, EC 3.1.3.6). Catalysed by 5'/3'-nucleotidase: U128_01730.
